One subsystem of output (mishakula-group/BioEMMA_article), a genome-scale metabolic model of an organism or community that the file does not name: 5 reactions and 16 genes.

1. ATP phosphohydrolase (protein-secreting), EC 7.1.2.2, 3.6.3.14
   H2O + ATP => Phosphate + H+ + ADP  (cytosol)
   Genes: (GJPNBCKF_00052 and GJPNBCKF_02045 and GJPNBCKF_02047) or GJPNBCKF_00548 or GJPNBCKF_00638 or GJPNBCKF_01138 or GJPNBCKF_01402 or GJPNBCKF_01722 or GJPNBCKF_02054 or GJPNBCKF_02519 or GJPNBCKF_02951 or GJPNBCKF_03957 or GJPNBCKF_04008 or GJPNBCKF_04349

2. UDP-N-acetyl-D-glucosamine 2-epimerase, EC 5.1.3.14
   H2O + UDP-N-acetylglucosamine => UDP + N-Acetyl-D-mannosamine  (cytosol)
   Genes: GJPNBCKF_03066

3. UDP-N-acetyl-D-glucosamine 2-epimerase, EC 5.1.3.14
   UDP-N-acetylglucosamine <=> UDP-N-acetyl-D-mannosamine  (cytosol)
   Genes: GJPNBCKF_03066

4. N-acetyl-D-mannosamine N-acetylmannosaminohydrolase, EC 5.1.3.14
   H2O + UDP-N-acetyl-D-mannosamine => UDP + N-Acetyl-D-mannosamine  (cytosol)
   Genes: GJPNBCKF_03066

5. UDP-N-acetyl-D-glucosamine:undecaprenyl-phosphate N-acetyl-D-glucosamine phosphotransferase, EC 2.7.8.33
   UDP-N-acetylglucosamine + Undecaprenylphosphate <=> UMP + Undecaprenyl diphospho N-acetyl-glucosamine  (cytosol)
   Genes: GJPNBCKF_03064

Genes: GJPNBCKF_00052, GJPNBCKF_02045, GJPNBCKF_02047, GJPNBCKF_00548, GJPNBCKF_00638, GJPNBCKF_01138, GJPNBCKF_01402, GJPNBCKF_01722, GJPNBCKF_02054, GJPNBCKF_02519, GJPNBCKF_02951, GJPNBCKF_03957, GJPNBCKF_04008, GJPNBCKF_04349, GJPNBCKF_03066, GJPNBCKF_03064

Subsystem: poly(glycerol phosphate) wall teichoic acid biosynthesis